bin6.mdl (vicru93/Community-scale-metabolic-modelling-in-AD): superpathway of chorismate metabolism
Organism: an organism or community that the file does not name
4 reactions and 2 genes.
The model file names no subsystems; reactions are grouped by the subsystem or pathway that their identifiers have in BiGG, VMH, KEGG or MetaCyc, so a group may be only a fragment of its pathway.

1. GTP 7,8-8,9-dihydrolase, EC 3.5.4.16
   H2O + GTP → Formate + H+ + 7,8-Dihydroneopterin 3'-triphosphate  (cytosol)
   Genes: bin6.fa_assembly.RAST.CDS.2013 and bin6.fa_assembly.RAST.CDS.443
   Rhea 17476; KEGG R00424; MetaNetX MNXR100453

2. 1,4-dihydroxy-2-naphthoate octaprenyltransferase, EC 2.5.1.74
   1-4-Dihydroxy-2-naphthoate + Farnesylfarnesylgeraniol → CO2 + PPi + 2-Demethylmenaquinol 8  (cytosol)
   Rhea 30100; MetaNetX MNXR97408

3. 5-demethylubiquinone-8 methyltransferase, EC 2.1.1.64
   2-Octaprenyl-3-methyl-5-hydroxy-6-methoxy-1,4-benzoquinol + S-Adenosyl-L-methionine → S-Adenosyl-homocysteine + H+ + Ubiquinol-8  (cytosol)
   MetaNetX MNXR97527

4. 2-Octaprenyl-6-methoxy-benzoquinol methylase, EC 2.1.1.201
   S-Adenosyl-L-methionine + 2-Octaprenyl-6-methoxy-1,4-benzoquinol → S-Adenosyl-homocysteine + H+ + 2-Octaprenyl3-methyl-6-methoxy- 1,4-benzoquinol  (cytosol)
   MetaNetX MNXR115030